# Metabolic pathways - Escherichia coli O6:K15:H31 536 (UPEC) (part 1 of 10)
KEGG pathway ecp01100
Organism: Escherichia coli O6:K15:H31 536 (UPEC) (Prokaryotes > Bacteria > Enterobacteria > Escherichia)
The steps and any description are KEGG's general ones. This genome's genes are matched to them by orthology.
Class: Pathway map

Fatty acid biosynthesis, elongation (module M00083, complete in this genome):
1) Acetyl-[acyl-carrier protein] + Malonyl-[acyl-carrier protein] <=> Acetoacetyl-[acp]. Acetyl-[acyl-carrier protein] + Malonyl-[acyl-carrier protein] <=> Acetoacetyl-[acp] + CO2 + Acyl-carrier protein (R04355, EC 2.3.1.179, 2.3.1.41). Catalysed by 3-oxoacyl-[acyl-carrier-protein] synthase I: ECP_2362; 3-oxoacyl-[acyl-carrier-protein] synthase II: ECP_1087.
2) Acetoacetyl-[acp] <=> (3R)-3-Hydroxybutanoyl-[acyl-carrier protein]. (3R)-3-Hydroxybutanoyl-[acyl-carrier protein] + NADP+ <=> Acetoacetyl-[acp] + NADPH + H+ (R04533, EC 1.1.1.100). Catalysed by 3-oxoacyl-[acyl-carrier protein] reductase: ECP_1085.
3) (3R)-3-Hydroxybutanoyl-[acyl-carrier protein] <=> But-2-enoyl-[acyl-carrier protein]. (3R)-3-Hydroxybutanoyl-[acyl-carrier protein] <=> But-2-enoyl-[acyl-carrier protein] + H2O (R04428, EC 4.2.1.59). Catalysed by 3-hydroxyacyl-[acyl-carrier protein] dehydratase / trans-2-decenoyl-[acyl-carrier protein] isomerase: ECP_0959; 3-hydroxyacyl-[acyl-carrier-protein] dehydratase: ECP_0188.
4) But-2-enoyl-[acyl-carrier protein] <=> Butyryl-[acp]. Butyryl-[acp] + NAD+ <=> But-2-enoyl-[acyl-carrier protein] + NADH + H+ (R04429, EC 1.3.1.9). Catalysed by enoyl-[acyl-carrier protein] reductase I: ECP_1342. Alternatively: Butyryl-[acp] + NADP+ <=> But-2-enoyl-[acyl-carrier protein] + NADPH + H+ (R04430, EC 1.3.1.10). Catalysed by enoyl-[acyl-carrier protein] reductase I: ECP_1342.
5) Butyryl-[acp] + Malonyl-[acyl-carrier protein] <=> 3-Oxohexanoyl-[acp]. Butyryl-[acp] + Malonyl-[acyl-carrier protein] <=> 3-Oxohexanoyl-[acp] + CO2 + Acyl-carrier protein (R04952, EC 2.3.1.179, 2.3.1.41). Catalysed by 3-oxoacyl-[acyl-carrier-protein] synthase I: ECP_2362; 3-oxoacyl-[acyl-carrier-protein] synthase II: ECP_1087.
6) 3-Oxohexanoyl-[acp] <=> (3R)-3-Hydroxyhexanoyl-[acyl-carrier protein]. (3R)-3-Hydroxyhexanoyl-[acyl-carrier protein] + NADP+ <=> 3-Oxohexanoyl-[acp] + NADPH + H+ (R04953, EC 1.1.1.100). Catalysed by 3-oxoacyl-[acyl-carrier protein] reductase: ECP_1085.
7) (3R)-3-Hydroxyhexanoyl-[acyl-carrier protein] <=> trans-Hex-2-enoyl-[acp]. (3R)-3-Hydroxyhexanoyl-[acyl-carrier protein] <=> trans-Hex-2-enoyl-[acp] + H2O (R04954, EC 4.2.1.59). Catalysed by 3-hydroxyacyl-[acyl-carrier protein] dehydratase / trans-2-decenoyl-[acyl-carrier protein] isomerase: ECP_0959; 3-hydroxyacyl-[acyl-carrier-protein] dehydratase: ECP_0188.
8) trans-Hex-2-enoyl-[acp] <=> Hexanoyl-[acp]. Hexanoyl-[acp] + NAD+ <=> trans-Hex-2-enoyl-[acp] + NADH + H+ (R04955, EC 1.3.1.9). Catalysed by enoyl-[acyl-carrier protein] reductase I: ECP_1342. Alternatively: Hexanoyl-[acp] + NADP+ <=> trans-Hex-2-enoyl-[acp] + NADPH + H+ (R04956, EC 1.3.1.10). Catalysed by enoyl-[acyl-carrier protein] reductase I: ECP_1342.
9) Hexanoyl-[acp] + Malonyl-[acyl-carrier protein] <=> 3-Oxooctanoyl-[acp]. Hexanoyl-[acp] + Malonyl-[acyl-carrier protein] <=> 3-Oxooctanoyl-[acp] + CO2 + Acyl-carrier protein (R04957, EC 2.3.1.179, 2.3.1.41). Catalysed by 3-oxoacyl-[acyl-carrier-protein] synthase I: ECP_2362; 3-oxoacyl-[acyl-carrier-protein] synthase II: ECP_1087.
10) 3-Oxooctanoyl-[acp] <=> (3R)-3-Hydroxyoctanoyl-[acyl-carrier protein]. (3R)-3-Hydroxyoctanoyl-[acyl-carrier protein] + NADP+ <=> 3-Oxooctanoyl-[acp] + NADPH + H+ (R04536, EC 1.1.1.100). Catalysed by 3-oxoacyl-[acyl-carrier protein] reductase: ECP_1085.
11) (3R)-3-Hydroxyoctanoyl-[acyl-carrier protein] <=> trans-Oct-2-enoyl-[acp]. (3R)-3-Hydroxyoctanoyl-[acyl-carrier protein] <=> trans-Oct-2-enoyl-[acp] + H2O (R04537, EC 4.2.1.59). Catalysed by 3-hydroxyacyl-[acyl-carrier protein] dehydratase / trans-2-decenoyl-[acyl-carrier protein] isomerase: ECP_0959; 3-hydroxyacyl-[acyl-carrier-protein] dehydratase: ECP_0188.
12) trans-Oct-2-enoyl-[acp] <=> Octanoyl-[acp]. Octanoyl-[acp] + NAD+ <=> trans-Oct-2-enoyl-[acp] + NADH + H+ (R04958, EC 1.3.1.9). Catalysed by enoyl-[acyl-carrier protein] reductase I: ECP_1342. Alternatively: Octanoyl-[acp] + NADP+ <=> trans-Oct-2-enoyl-[acp] + NADPH + H+ (R04959, EC 1.3.1.10). Catalysed by enoyl-[acyl-carrier protein] reductase I: ECP_1342.
13) Octanoyl-[acp] + Malonyl-[acyl-carrier protein] <=> 3-Oxodecanoyl-[acp]. Octanoyl-[acp] + Malonyl-[acyl-carrier protein] <=> 3-Oxodecanoyl-[acp] + CO2 + Acyl-carrier protein (R04960, EC 2.3.1.179, 2.3.1.41). Catalysed by 3-oxoacyl-[acyl-carrier-protein] synthase I: ECP_2362; 3-oxoacyl-[acyl-carrier-protein] synthase II: ECP_1087.
14) 3-Oxodecanoyl-[acp] <=> (3R)-3-Hydroxydecanoyl-[acyl-carrier protein]. (3R)-3-Hydroxydecanoyl-[acyl-carrier protein] + NADP+ <=> 3-Oxodecanoyl-[acp] + NADPH (R04534, EC 1.1.1.100). Catalysed by 3-oxoacyl-[acyl-carrier protein] reductase: ECP_1085.
15) (3R)-3-Hydroxydecanoyl-[acyl-carrier protein] <=> trans-Dec-2-enoyl-[acp]. (3R)-3-Hydroxydecanoyl-[acyl-carrier protein] <=> trans-Dec-2-enoyl-[acp] + H2O (R04535, EC 4.2.1.59). Catalysed by 3-hydroxyacyl-[acyl-carrier protein] dehydratase / trans-2-decenoyl-[acyl-carrier protein] isomerase: ECP_0959; 3-hydroxyacyl-[acyl-carrier-protein] dehydratase: ECP_0188.
16) trans-Dec-2-enoyl-[acp] <=> Decanoyl-[acp]. Decanoyl-[acp] + NAD+ <=> trans-Dec-2-enoyl-[acp] + NADH + H+ (R04961, EC 1.3.1.9). Catalysed by enoyl-[acyl-carrier protein] reductase I: ECP_1342. Alternatively: Decanoyl-[acp] + NADP+ <=> trans-Dec-2-enoyl-[acp] + NADPH + H+ (R04962, EC 1.3.1.10). Catalysed by enoyl-[acyl-carrier protein] reductase I: ECP_1342.
17) Decanoyl-[acp] + Malonyl-[acyl-carrier protein] <=> 3-Oxododecanoyl-[acp]. Decanoyl-[acp] + Malonyl-[acyl-carrier protein] <=> 3-Oxododecanoyl-[acp] + CO2 + Acyl-carrier protein (R04963, EC 2.3.1.179, 2.3.1.41). Catalysed by 3-oxoacyl-[acyl-carrier-protein] synthase I: ECP_2362; 3-oxoacyl-[acyl-carrier-protein] synthase II: ECP_1087.
18) 3-Oxododecanoyl-[acp] <=> (3R)-3-Hydroxydodecanoyl-[acyl-carrier protein]. (3R)-3-Hydroxydodecanoyl-[acyl-carrier protein] + NADP+ <=> 3-Oxododecanoyl-[acp] + NADPH + H+ (R04964, EC 1.1.1.100). Catalysed by 3-oxoacyl-[acyl-carrier protein] reductase: ECP_1085.
19) (3R)-3-Hydroxydodecanoyl-[acyl-carrier protein] <=> trans-Dodec-2-enoyl-[acp]. (3R)-3-Hydroxydodecanoyl-[acyl-carrier protein] <=> trans-Dodec-2-enoyl-[acp] + H2O (R04965, EC 4.2.1.59). Catalysed by 3-hydroxyacyl-[acyl-carrier protein] dehydratase / trans-2-decenoyl-[acyl-carrier protein] isomerase: ECP_0959; 3-hydroxyacyl-[acyl-carrier-protein] dehydratase: ECP_0188.
20) trans-Dodec-2-enoyl-[acp] <=> Dodecanoyl-[acyl-carrier protein]. Dodecanoyl-[acyl-carrier protein] + NAD+ <=> trans-Dodec-2-enoyl-[acp] + NADH + H+ (R04724, EC 1.3.1.9). Catalysed by enoyl-[acyl-carrier protein] reductase I: ECP_1342. Alternatively: Dodecanoyl-[acyl-carrier protein] + NADP+ <=> trans-Dodec-2-enoyl-[acp] + NADPH + H+ (R04725, EC 1.3.1.10). Catalysed by enoyl-[acyl-carrier protein] reductase I: ECP_1342.
21) Dodecanoyl-[acyl-carrier protein] + Malonyl-[acyl-carrier protein] <=> 3-Oxotetradecanoyl-[acp]. Dodecanoyl-[acyl-carrier protein] + Malonyl-[acyl-carrier protein] <=> 3-Oxotetradecanoyl-[acp] + CO2 + Acyl-carrier protein (R04726, EC 2.3.1.179, 2.3.1.41). Catalysed by 3-oxoacyl-[acyl-carrier-protein] synthase I: ECP_2362; 3-oxoacyl-[acyl-carrier-protein] synthase II: ECP_1087.
22) 3-Oxotetradecanoyl-[acp] <=> (3R)-3-Hydroxytetradecanoyl-[acyl-carrier protein]. (3R)-3-Hydroxytetradecanoyl-[acyl-carrier protein] + NADP+ <=> 3-Oxotetradecanoyl-[acp] + NADPH + H+ (R04566, EC 1.1.1.100). Catalysed by 3-oxoacyl-[acyl-carrier protein] reductase: ECP_1085.
23) (3R)-3-Hydroxytetradecanoyl-[acyl-carrier protein] <=> trans-Tetradec-2-enoyl-[acp]. (3R)-3-Hydroxytetradecanoyl-[acyl-carrier protein] <=> trans-Tetradec-2-enoyl-[acp] + H2O (R04568, EC 4.2.1.59). Catalysed by 3-hydroxyacyl-[acyl-carrier protein] dehydratase / trans-2-decenoyl-[acyl-carrier protein] isomerase: ECP_0959; 3-hydroxyacyl-[acyl-carrier-protein] dehydratase: ECP_0188.
24) trans-Tetradec-2-enoyl-[acp] <=> Tetradecanoyl-[acp]. Tetradecanoyl-[acp] + NAD+ <=> trans-Tetradec-2-enoyl-[acp] + NADH + H+ (R04966, EC 1.3.1.9). Catalysed by enoyl-[acyl-carrier protein] reductase I: ECP_1342. Alternatively: Tetradecanoyl-[acp] + NADP+ <=> trans-Tetradec-2-enoyl-[acp] + NADPH + H+ (R04967, EC 1.3.1.10). Catalysed by enoyl-[acyl-carrier protein] reductase I: ECP_1342.
25) Tetradecanoyl-[acp] + Malonyl-[acyl-carrier protein] <=> 3-Oxohexadecanoyl-[acp]. Tetradecanoyl-[acp] + Malonyl-[acyl-carrier protein] <=> 3-Oxohexadecanoyl-[acp] + CO2 + Acyl-carrier protein (R04968, EC 2.3.1.179, 2.3.1.41). Catalysed by 3-oxoacyl-[acyl-carrier-protein] synthase I: ECP_2362; 3-oxoacyl-[acyl-carrier-protein] synthase II: ECP_1087.
26) 3-Oxohexadecanoyl-[acp] <=> (3R)-3-Hydroxypalmitoyl-[acyl-carrier protein]. (3R)-3-Hydroxypalmitoyl-[acyl-carrier protein] + NADP+ <=> 3-Oxohexadecanoyl-[acp] + NADPH + H+ (R04543, EC 1.1.1.100). Catalysed by 3-oxoacyl-[acyl-carrier protein] reductase: ECP_1085.
27) (3R)-3-Hydroxypalmitoyl-[acyl-carrier protein] <=> trans-Hexadec-2-enoyl-[acp]. (3R)-3-Hydroxypalmitoyl-[acyl-carrier protein] <=> trans-Hexadec-2-enoyl-[acp] + H2O (R04544, EC 4.2.1.59). Catalysed by 3-hydroxyacyl-[acyl-carrier protein] dehydratase / trans-2-decenoyl-[acyl-carrier protein] isomerase: ECP_0959; 3-hydroxyacyl-[acyl-carrier-protein] dehydratase: ECP_0188.
28) trans-Hexadec-2-enoyl-[acp] <=> Hexadecanoyl-[acp]. Hexadecanoyl-[acp] + NAD+ <=> trans-Hexadec-2-enoyl-[acp] + NADH + H+ (R04969, EC 1.3.1.9). Catalysed by enoyl-[acyl-carrier protein] reductase I: ECP_1342. Alternatively: Hexadecanoyl-[acp] + NADP+ <=> trans-Hexadec-2-enoyl-[acp] + NADPH + H+ (R04970, EC 1.3.1.10). Catalysed by enoyl-[acyl-carrier protein] reductase I: ECP_1342.

beta-Oxidation (module M00087, complete in this genome):
1) Palmitoyl-CoA <=> trans-Hexadec-2-enoyl-CoA. Palmitoyl-CoA + FAD <=> trans-Hexadec-2-enoyl-CoA + FADH2 (R01279, EC 1.3.99.-). Catalysed by acyl-CoA dehydrogenase: ECP_0251.
2) trans-Hexadec-2-enoyl-CoA <=> (S)-3-Hydroxyhexadecanoyl-CoA. (S)-3-Hydroxyhexadecanoyl-CoA <=> trans-Hexadec-2-enoyl-CoA + H2O (R04738, EC 4.2.1.17). Catalysed by 3-hydroxyacyl-CoA dehydrogenase / enoyl-CoA hydratase / 3-hydroxybutyryl-CoA epimerase: ECP_2379; 3-hydroxyacyl-CoA dehydrogenase / enoyl-CoA hydratase / 3-hydroxybutyryl-CoA epimerase / enoyl-CoA isomerase: ECP_4059.
3) (S)-3-Hydroxyhexadecanoyl-CoA <=> 3-Oxopalmitoyl-CoA. (S)-3-Hydroxyhexadecanoyl-CoA + NAD+ <=> 3-Oxopalmitoyl-CoA + NADH + H+ (R04737, EC 1.1.1.35). Catalysed by 3-hydroxyacyl-CoA dehydrogenase / enoyl-CoA hydratase / 3-hydroxybutyryl-CoA epimerase: ECP_2379; 3-hydroxyacyl-CoA dehydrogenase / enoyl-CoA hydratase / 3-hydroxybutyryl-CoA epimerase / enoyl-CoA isomerase: ECP_4059.
4) 3-Oxopalmitoyl-CoA <=> Tetradecanoyl-CoA + Acetyl-CoA. Tetradecanoyl-CoA + Acetyl-CoA <=> CoA + 3-Oxopalmitoyl-CoA (R03991, EC 2.3.1.16). Catalysed by acetyl-CoA acyltransferase: ECP_2380, ECP_4058.
5) Tetradecanoyl-CoA <=> trans-Tetradec-2-enoyl-CoA. Tetradecanoyl-CoA + FAD <=> trans-Tetradec-2-enoyl-CoA + FADH2 (R03990, EC 1.3.99.-). Catalysed by acyl-CoA dehydrogenase: ECP_0251.
6) trans-Tetradec-2-enoyl-CoA <=> (S)-3-Hydroxytetradecanoyl-CoA. (S)-3-Hydroxytetradecanoyl-CoA <=> trans-Tetradec-2-enoyl-CoA + H2O (R04740, EC 4.2.1.17). Catalysed by 3-hydroxyacyl-CoA dehydrogenase / enoyl-CoA hydratase / 3-hydroxybutyryl-CoA epimerase: ECP_2379; 3-hydroxyacyl-CoA dehydrogenase / enoyl-CoA hydratase / 3-hydroxybutyryl-CoA epimerase / enoyl-CoA isomerase: ECP_4059.
7) (S)-3-Hydroxytetradecanoyl-CoA <=> 3-Oxotetradecanoyl-CoA. (S)-3-Hydroxytetradecanoyl-CoA + NAD+ <=> 3-Oxotetradecanoyl-CoA + NADH (R04739, EC 1.1.1.35). Catalysed by 3-hydroxyacyl-CoA dehydrogenase / enoyl-CoA hydratase / 3-hydroxybutyryl-CoA epimerase: ECP_2379; 3-hydroxyacyl-CoA dehydrogenase / enoyl-CoA hydratase / 3-hydroxybutyryl-CoA epimerase / enoyl-CoA isomerase: ECP_4059.
8) 3-Oxotetradecanoyl-CoA <=> Lauroyl-CoA + Acetyl-CoA. Lauroyl-CoA + Acetyl-CoA <=> CoA + 3-Oxotetradecanoyl-CoA (R03858, EC 2.3.1.16). Catalysed by acetyl-CoA acyltransferase: ECP_2380, ECP_4058.
9) Lauroyl-CoA <=> 2-trans-Dodecenoyl-CoA. Lauroyl-CoA + FAD <=> 2-trans-Dodecenoyl-CoA + FADH2 (R03857, EC 1.3.99.-). Catalysed by acyl-CoA dehydrogenase: ECP_0251.
10) 2-trans-Dodecenoyl-CoA <=> (S)-3-Hydroxydodecanoyl-CoA. (S)-3-Hydroxydodecanoyl-CoA <=> 2-trans-Dodecenoyl-CoA + H2O (R04170, EC 4.2.1.17). Catalysed by 3-hydroxyacyl-CoA dehydrogenase / enoyl-CoA hydratase / 3-hydroxybutyryl-CoA epimerase: ECP_2379; 3-hydroxyacyl-CoA dehydrogenase / enoyl-CoA hydratase / 3-hydroxybutyryl-CoA epimerase / enoyl-CoA isomerase: ECP_4059.
11) (S)-3-Hydroxydodecanoyl-CoA <=> 3-Oxododecanoyl-CoA. (S)-3-Hydroxydodecanoyl-CoA + NAD+ <=> 3-Oxododecanoyl-CoA + NADH + H+ (R04741, EC 1.1.1.35). Catalysed by 3-hydroxyacyl-CoA dehydrogenase / enoyl-CoA hydratase / 3-hydroxybutyryl-CoA epimerase: ECP_2379; 3-hydroxyacyl-CoA dehydrogenase / enoyl-CoA hydratase / 3-hydroxybutyryl-CoA epimerase / enoyl-CoA isomerase: ECP_4059.
12) 3-Oxododecanoyl-CoA <=> Decanoyl-CoA + Acetyl-CoA. Decanoyl-CoA + Acetyl-CoA <=> CoA + 3-Oxododecanoyl-CoA (R04742, EC 2.3.1.16). Catalysed by acetyl-CoA acyltransferase: ECP_2380, ECP_4058.
13) Decanoyl-CoA <=> trans-Dec-2-enoyl-CoA. Decanoyl-CoA + FAD <=> trans-Dec-2-enoyl-CoA + FADH2 (R04754, EC 1.3.99.-). Catalysed by acyl-CoA dehydrogenase: ECP_0251.
14) trans-Dec-2-enoyl-CoA <=> (S)-Hydroxydecanoyl-CoA. (S)-Hydroxydecanoyl-CoA <=> trans-Dec-2-enoyl-CoA + H2O (R04744, EC 4.2.1.17). Catalysed by 3-hydroxyacyl-CoA dehydrogenase / enoyl-CoA hydratase / 3-hydroxybutyryl-CoA epimerase: ECP_2379; 3-hydroxyacyl-CoA dehydrogenase / enoyl-CoA hydratase / 3-hydroxybutyryl-CoA epimerase / enoyl-CoA isomerase: ECP_4059.
15) (S)-Hydroxydecanoyl-CoA <=> 3-Oxodecanoyl-CoA. Reaction R04743. No gene is listed for this step.
16) 3-Oxodecanoyl-CoA <=> Octanoyl-CoA + Acetyl-CoA. Octanoyl-CoA + Acetyl-CoA <=> CoA + 3-Oxodecanoyl-CoA (R03778, EC 2.3.1.16). Catalysed by acetyl-CoA acyltransferase: ECP_2380, ECP_4058.
17) Octanoyl-CoA <=> trans-Oct-2-enoyl-CoA. Octanoyl-CoA + FAD <=> trans-Oct-2-enoyl-CoA + FADH2 (R03777, EC 1.3.99.-). Catalysed by acyl-CoA dehydrogenase: ECP_0251.
18) trans-Oct-2-enoyl-CoA <=> (S)-3-Hydroxyoctanoyl-CoA. (S)-3-Hydroxyoctanoyl-CoA <=> trans-Oct-2-enoyl-CoA + H2O (R04746, EC 4.2.1.17). Catalysed by 3-hydroxyacyl-CoA dehydrogenase / enoyl-CoA hydratase / 3-hydroxybutyryl-CoA epimerase: ECP_2379; 3-hydroxyacyl-CoA dehydrogenase / enoyl-CoA hydratase / 3-hydroxybutyryl-CoA epimerase / enoyl-CoA isomerase: ECP_4059.
19) (S)-3-Hydroxyoctanoyl-CoA <=> 3-Oxooctanoyl-CoA. (S)-3-Hydroxyoctanoyl-CoA + NAD+ <=> 3-Oxooctanoyl-CoA + NADH + H+ (R04745, EC 1.1.1.35). Catalysed by 3-hydroxyacyl-CoA dehydrogenase / enoyl-CoA hydratase / 3-hydroxybutyryl-CoA epimerase: ECP_2379; 3-hydroxyacyl-CoA dehydrogenase / enoyl-CoA hydratase / 3-hydroxybutyryl-CoA epimerase / enoyl-CoA isomerase: ECP_4059.
20) 3-Oxooctanoyl-CoA <=> Hexanoyl-CoA + Acetyl-CoA. Hexanoyl-CoA + Acetyl-CoA <=> CoA + 3-Oxooctanoyl-CoA (R04747, EC 2.3.1.16). Catalysed by acetyl-CoA acyltransferase: ECP_2380, ECP_4058.
21) Hexanoyl-CoA <=> trans-Hex-2-enoyl-CoA. Hexanoyl-CoA + FAD <=> trans-Hex-2-enoyl-CoA + FADH2 (R04751, EC 1.3.99.-). Catalysed by acyl-CoA dehydrogenase: ECP_0251.
22) trans-Hex-2-enoyl-CoA <=> (S)-Hydroxyhexanoyl-CoA. (S)-Hydroxyhexanoyl-CoA <=> trans-Hex-2-enoyl-CoA + H2O (R04749, EC 4.2.1.17). Catalysed by 3-hydroxyacyl-CoA dehydrogenase / enoyl-CoA hydratase / 3-hydroxybutyryl-CoA epimerase: ECP_2379; 3-hydroxyacyl-CoA dehydrogenase / enoyl-CoA hydratase / 3-hydroxybutyryl-CoA epimerase / enoyl-CoA isomerase: ECP_4059.
23) (S)-Hydroxyhexanoyl-CoA <=> 3-Oxohexanoyl-CoA. (S)-Hydroxyhexanoyl-CoA + NAD+ <=> 3-Oxohexanoyl-CoA + NADH + H+ (R04748, EC 1.1.1.35). Catalysed by 3-hydroxyacyl-CoA dehydrogenase / enoyl-CoA hydratase / 3-hydroxybutyryl-CoA epimerase: ECP_2379; 3-hydroxyacyl-CoA dehydrogenase / enoyl-CoA hydratase / 3-hydroxybutyryl-CoA epimerase / enoyl-CoA isomerase: ECP_4059.
24) 3-Oxohexanoyl-CoA <=> Butanoyl-CoA + Acetyl-CoA. Acetyl-CoA + Butanoyl-CoA <=> CoA + 3-Oxohexanoyl-CoA (R01177, EC 2.3.1.16, 2.3.1.9). Catalysed by acetyl-CoA C-acetyltransferase: ECP_2268, ECP_2857; acetyl-CoA acyltransferase: ECP_2380, ECP_4058.
25) Butanoyl-CoA <=> Crotonoyl-CoA. Butanoyl-CoA + FAD <=> FADH2 + Crotonoyl-CoA (R01175, EC 1.3.99.-). Catalysed by acyl-CoA dehydrogenase: ECP_0251.
26) Crotonoyl-CoA <=> (S)-3-Hydroxybutanoyl-CoA. (S)-3-Hydroxybutanoyl-CoA <=> Crotonoyl-CoA + H2O (R03026, EC 4.2.1.150, 4.2.1.17). Catalysed by short-chain-enoyl-CoA hydratase: ECP_4456; 3-hydroxyacyl-CoA dehydrogenase / enoyl-CoA hydratase / 3-hydroxybutyryl-CoA epimerase: ECP_2379; 3-hydroxyacyl-CoA dehydrogenase / enoyl-CoA hydratase / 3-hydroxybutyryl-CoA epimerase / enoyl-CoA isomerase: ECP_4059.
27) (S)-3-Hydroxybutanoyl-CoA <=> Acetoacetyl-CoA. (S)-3-Hydroxybutanoyl-CoA + NAD+ <=> Acetoacetyl-CoA + NADH + H+ (R01975, EC 1.1.1.35). Catalysed by 3-hydroxyacyl-CoA dehydrogenase / enoyl-CoA hydratase / 3-hydroxybutyryl-CoA epimerase: ECP_2379; 3-hydroxyacyl-CoA dehydrogenase / enoyl-CoA hydratase / 3-hydroxybutyryl-CoA epimerase / enoyl-CoA isomerase: ECP_4059.
28) Acetoacetyl-CoA <=> Acetyl-CoA. 2 Acetyl-CoA <=> CoA + Acetoacetyl-CoA (R00238, EC 2.3.1.16, 2.3.1.9). Catalysed by acetyl-CoA C-acetyltransferase: ECP_2268, ECP_2857; acetyl-CoA acyltransferase: ECP_2380, ECP_4058.

Tetrahydrofolate biosynthesis, GTP => THF (module M00126, complete in this genome):
1) GTP <=> Formamidopyrimidine nucleoside triphosphate. GTP + H2O <=> Formamidopyrimidine nucleoside triphosphate (R00428, EC 3.5.4.16). Catalysed by GTP cyclohydrolase IA: ECP_2193.
2) Formamidopyrimidine nucleoside triphosphate <=> 2,5-Diaminopyrimidine nucleoside triphosphate. Formamidopyrimidine nucleoside triphosphate + H2O <=> 2,5-Diaminopyrimidine nucleoside triphosphate + Formate (R05046, EC 3.5.4.16). Catalysed by GTP cyclohydrolase IA: ECP_2193.
3) 2,5-Diaminopyrimidine nucleoside triphosphate <=> 2,5-Diamino-6-(5'-triphosphoryl-3',4'-trihydroxy-2'-oxopentyl)-amino-4-oxopyrimidine (R05048, EC 3.5.4.16). Catalysed by GTP cyclohydrolase IA: ECP_2193.
4) 2,5-Diamino-6-(5'-triphosphoryl-3',4'-trihydroxy-2'-oxopentyl)-amino-4-oxopyrimidine <=> 7,8-Dihydroneopterin 3'-triphosphate. 7,8-Dihydroneopterin 3'-triphosphate + H2O <=> 2,5-Diamino-6-(5'-triphosphoryl-3',4'-trihydroxy-2'-oxopentyl)-amino-4-oxopyrimidine (R04639, EC 3.5.4.16). Catalysed by GTP cyclohydrolase IA: ECP_2193.
5) 7,8-Dihydroneopterin 3'-triphosphate <=> Dihydroneopterin phosphate. 7,8-Dihydroneopterin 3'-triphosphate + H2O <=> Dihydroneopterin phosphate + Diphosphate (R04638, EC 3.6.1.67). Catalysed by dihydroneopterin triphosphate diphosphatase: ECP_1809.
6) Dihydroneopterin phosphate <=> 7,8-Dihydroneopterin. Reaction R04621. No gene is listed for this step.
  Alternative to steps 5-6: 7,8-Dihydroneopterin 3'-triphosphate <=> 7,8-Dihydroneopterin. 7,8-Dihydroneopterin 3'-triphosphate + 3 H2O <=> 7,8-Dihydroneopterin + 3 Orthophosphate (R04620, EC 3.1.3.1). Catalysed by alkaline phosphatase: ECP_0442.
7) 7,8-Dihydroneopterin <=> 6-(Hydroxymethyl)-7,8-dihydropterin. 7,8-Dihydroneopterin <=> Glycolaldehyde + 6-(Hydroxymethyl)-7,8-dihydropterin (R03504, EC 4.1.2.25). Catalysed by 7,8-dihydroneopterin aldolase/epimerase/oxygenase: ECP_3148.
8) 6-(Hydroxymethyl)-7,8-dihydropterin <=> 6-Hydroxymethyl-7,8-dihydropterin diphosphate. ATP + 6-(Hydroxymethyl)-7,8-dihydropterin <=> AMP + 6-Hydroxymethyl-7,8-dihydropterin diphosphate (R03503, EC 2.7.6.3). Catalysed by 2-amino-4-hydroxy-6-hydroxymethyldihydropteridine diphosphokinase: ECP_0152.
9) From the product of step 7: 6-(Hydroxymethyl)-7,8-dihydropterin <=> Dihydropteroate. 6-(Hydroxymethyl)-7,8-dihydropterin + 4-Aminobenzoate <=> Dihydropteroate + H2O (R03066, EC 2.5.1.15). Catalysed by dihydropteroate synthase: ECP_3264.
10) From the product of step 8: 6-Hydroxymethyl-7,8-dihydropterin diphosphate <=> Dihydropteroate. 6-Hydroxymethyl-7,8-dihydropterin diphosphate + 4-Aminobenzoate <=> Diphosphate + Dihydropteroate (R03067, EC 2.5.1.15). Catalysed by dihydropteroate synthase: ECP_3264.
11) Dihydropteroate <=> Dihydrofolate. ATP + Dihydropteroate + L-Glutamate <=> ADP + Orthophosphate + Dihydrofolate (R02237, EC 6.3.2.12, 6.3.2.17). Catalysed by dihydrofolate synthase / folylpolyglutamate synthase: ECP_2354.
12) Dihydrofolate <=> Tetrahydrofolate. Tetrahydrofolate + NAD+ <=> Dihydrofolate + NADH + H+ (R00936, EC 1.5.1.3). Catalysed by dihydrofolate reductase: ECP_0048; dihydromonapterin reductase / dihydrofolate reductase: ECP_1550. Alternatively: Tetrahydrofolate + NADP+ <=> Dihydrofolate + NADPH + H+ (R00939, EC 1.5.1.3). Catalysed by dihydrofolate reductase: ECP_0048; dihydromonapterin reductase / dihydrofolate reductase: ECP_1550.

Citrate cycle (TCA cycle, Krebs cycle) (module M00009, complete in this genome):
1) Acetyl-CoA + Oxaloacetate <=> Citrate. Citrate + CoA <=> Acetyl-CoA + H2O + Oxaloacetate (R00351, EC 2.3.3.1, 2.3.3.5). Catalysed by citrate synthase: ECP_0731; 2-methylcitrate synthase: ECP_0408.
2) Citrate <=> Isocitrate. Citrate <=> cis-Aconitate + H2O (R01325, EC 4.2.1.3). Catalysed by aconitate hydratase: ECP_0784, ECP_1329; aconitate hydratase 2 / 2-methylisocitrate dehydratase: ECP_0125. Then: Isocitrate <=> cis-Aconitate + H2O (R01900, EC 4.2.1.3). Catalysed by aconitate hydratase: ECP_0784, ECP_1329; aconitate hydratase 2 / 2-methylisocitrate dehydratase: ECP_0125. Alternatively: Citrate <=> Isocitrate (R01324, EC 4.2.1.3). Catalysed by aconitate hydratase: ECP_0784, ECP_1329; aconitate hydratase 2 / 2-methylisocitrate dehydratase: ECP_0125.
3) Isocitrate <=> 2-Oxoglutarate. Isocitrate + NADP+ <=> Oxalosuccinate + NADPH + H+ (R01899, EC 1.1.1.42). Catalysed by isocitrate dehydrogenase: ECP_1131. Then: Oxalosuccinate <=> 2-Oxoglutarate + CO2 (R00268, EC 1.1.1.42). Catalysed by isocitrate dehydrogenase: ECP_1131. Alternatively: Isocitrate + NADP+ <=> 2-Oxoglutarate + CO2 + NADPH + H+ (R00267, EC 1.1.1.42). Catalysed by isocitrate dehydrogenase: ECP_1131.
4) 2-Oxoglutarate + Enzyme N6-(lipoyl)lysine => [Dihydrolipoyllysine-residue succinyltransferase] S-succinyldihydrolipoyllysine. 2-Oxoglutarate + Thiamin diphosphate <=> 3-Carboxy-1-hydroxypropyl-ThPP + CO2 (R00621, EC 1.2.4.2). Catalysed by 2-oxoglutarate dehydrogenase E1 component: ECP_0737, ECP_4274. Then: 3-Carboxy-1-hydroxypropyl-ThPP + Enzyme N6-(lipoyl)lysine <=> [Dihydrolipoyllysine-residue succinyltransferase] S-succinyldihydrolipoyllysine + Thiamin diphosphate (R03316, EC 1.2.4.2). Catalysed by 2-oxoglutarate dehydrogenase E1 component: ECP_0737, ECP_4274. Alternatively: 2-Oxoglutarate + Enzyme N6-(lipoyl)lysine <=> [Dihydrolipoyllysine-residue succinyltransferase] S-succinyldihydrolipoyllysine + CO2 (R01700, EC 1.2.4.2). Catalysed by 2-oxoglutarate dehydrogenase E1 component: ECP_0737, ECP_4274.
5) [Dihydrolipoyllysine-residue succinyltransferase] S-succinyldihydrolipoyllysine => Succinyl-CoA + Enzyme N6-(dihydrolipoyl)lysine. Succinyl-CoA + Enzyme N6-(dihydrolipoyl)lysine <=> CoA + [Dihydrolipoyllysine-residue succinyltransferase] S-succinyldihydrolipoyllysine (R02570, EC 2.3.1.61). Catalysed by 2-oxoglutarate dehydrogenase E2 component (dihydrolipoamide succinyltransferase): ECP_0738, ECP_4275.
6) Enzyme N6-(dihydrolipoyl)lysine <=> Enzyme N6-(lipoyl)lysine. Enzyme N6-(dihydrolipoyl)lysine + NAD+ <=> Enzyme N6-(lipoyl)lysine + NADH + H+ (R07618, EC 1.8.1.4). Catalysed by dihydrolipoyl dehydrogenase: ECP_0123, ECP_4276.
7) Succinyl-CoA <=> Succinate. ATP + Succinate + CoA <=> ADP + Orthophosphate + Succinyl-CoA (R00405, EC 6.2.1.5). Catalysed by succinyl-CoA synthetase alpha subunit: ECP_0740, ECP_4278; succinyl-CoA synthetase beta subunit: ECP_0739, ECP_4277.
8) Succinate <=> Fumarate. Quinone + Succinate <=> Hydroquinone + Fumarate (R02164, EC 1.3.5.1). Catalysed by succinate dehydrogenase flavoprotein subunit: ECP_0735; succinate dehydrogenase iron-sulfur subunit: ECP_0736; succinate dehydrogenase cytochrome b subunit: ECP_0733; succinate dehydrogenase membrane anchor subunit: ECP_0734; succinate dehydrogenase flavoprotein subunit: ECP_4400; succinate dehydrogenase iron-sulfur subunit: ECP_4399; succinate dehydrogenase subunit C: ECP_4398; succinate dehydrogenase subunit D: ECP_4397.
9) Fumarate <=> (S)-Malate. (S)-Malate <=> Fumarate + H2O (R01082, EC 4.2.1.2). Catalysed by fumarate hydratase D: ECP_1622; fumarate hydratase, class I: ECP_1556, ECP_4364; fumarate hydratase, class II: ECP_1555; fumarate hydratase E: ECP_2923.
10) (S)-Malate <=> Oxaloacetate. (S)-Malate + NAD+ <=> Oxaloacetate + NADH + H+ (R00342, EC 1.1.1.37). Catalysed by malate dehydrogenase: ECP_3319. Alternatively: (S)-Malate + Quinone <=> Oxaloacetate + Hydroquinone (R00361, EC 1.1.5.4). Catalysed by malate dehydrogenase (quinone): ECP_2252.

De novo purine biosynthesis, PRPP + glutamine => IMP (module M00048, complete in this genome):
1) 5-Phospho-alpha-D-ribose 1-diphosphate + L-Glutamine <=> 5-Phosphoribosylamine. 5-Phosphoribosylamine + Diphosphate + L-Glutamate <=> L-Glutamine + 5-Phospho-alpha-D-ribose 1-diphosphate + H2O (R01072, EC 2.4.2.14). Catalysed by amidophosphoribosyltransferase: ECP_2351.
2) 5-Phosphoribosylamine <=> 5'-Phosphoribosylglycinamide. ATP + 5-Phosphoribosylamine + Glycine <=> ADP + Orthophosphate + 5'-Phosphoribosylglycinamide (R04144, EC 6.3.4.13). Catalysed by phosphoribosylamine---glycine ligase: ECP_4218.
3) 5'-Phosphoribosylglycinamide <=> 5'-Phosphoribosyl-N-formylglycinamide. 10-Formyltetrahydrofolate + 5'-Phosphoribosylglycinamide <=> Tetrahydrofolate + 5'-Phosphoribosyl-N-formylglycinamide (R04325, EC 2.1.2.2). Catalysed by phosphoribosylglycinamide formyltransferase 1: ECP_2502. Alternatively: Formate + ATP + 5'-Phosphoribosylglycinamide <=> ADP + Orthophosphate + 5'-Phosphoribosyl-N-formylglycinamide (R06974, EC 6.3.1.21). Catalysed by phosphoribosylglycinamide formyltransferase 2: ECP_1793.
4) 5'-Phosphoribosyl-N-formylglycinamide <=> 2-(Formamido)-N1-(5'-phosphoribosyl)acetamidine. ATP + 5'-Phosphoribosyl-N-formylglycinamide + L-Glutamine + H2O <=> ADP + Orthophosphate + 2-(Formamido)-N1-(5'-phosphoribosyl)acetamidine + L-Glutamate (R04463, EC 6.3.5.3). Catalysed by phosphoribosylformylglycinamidine synthase: ECP_2559.
5) 2-(Formamido)-N1-(5'-phosphoribosyl)acetamidine <=> Aminoimidazole ribotide. ATP + 2-(Formamido)-N1-(5'-phosphoribosyl)acetamidine <=> ADP + Orthophosphate + Aminoimidazole ribotide (R04208, EC 6.3.3.1). Catalysed by phosphoribosylformylglycinamidine cyclo-ligase: ECP_2501.
6) Aminoimidazole ribotide <=> 5-Carboxyamino-1-(5-phospho-D-ribosyl)imidazole. ATP + Aminoimidazole ribotide + HCO3- <=> ADP + Orthophosphate + 5-Carboxyamino-1-(5-phospho-D-ribosyl)imidazole (R07404, EC 6.3.4.18). Catalysed by 5-(carboxyamino)imidazole ribonucleotide synthase: ECP_0582.
7) 5-Carboxyamino-1-(5-phospho-D-ribosyl)imidazole <=> 1-(5-Phospho-D-ribosyl)-5-amino-4-imidazolecarboxylate (R07405, EC 5.4.99.18). Catalysed by 5-(carboxyamino)imidazole ribonucleotide mutase: ECP_0583.
8) 1-(5-Phospho-D-ribosyl)-5-amino-4-imidazolecarboxylate <=> 1-(5'-Phosphoribosyl)-5-amino-4-(N-succinocarboxamide)-imidazole. ATP + 1-(5-Phospho-D-ribosyl)-5-amino-4-imidazolecarboxylate + L-Aspartate <=> ADP + Orthophosphate + 1-(5'-Phosphoribosyl)-5-amino-4-(N-succinocarboxamide)-imidazole (R04591, EC 6.3.2.6). Catalysed by phosphoribosylaminoimidazole-succinocarboxamide synthase: ECP_2490.
9) 1-(5'-Phosphoribosyl)-5-amino-4-(N-succinocarboxamide)-imidazole <=> 1-(5'-Phosphoribosyl)-5-amino-4-imidazolecarboxamide. 1-(5'-Phosphoribosyl)-5-amino-4-(N-succinocarboxamide)-imidazole <=> Fumarate + 1-(5'-Phosphoribosyl)-5-amino-4-imidazolecarboxamide (R04559, EC 4.3.2.2). Catalysed by adenylosuccinate lyase: ECP_1126.
10) 1-(5'-Phosphoribosyl)-5-amino-4-imidazolecarboxamide <=> 1-(5'-Phosphoribosyl)-5-formamido-4-imidazolecarboxamide. 10-Formyltetrahydrofolate + 1-(5'-Phosphoribosyl)-5-amino-4-imidazolecarboxamide <=> Tetrahydrofolate + 1-(5'-Phosphoribosyl)-5-formamido-4-imidazolecarboxamide (R04560, EC 2.1.2.3). Catalysed by phosphoribosylaminoimidazolecarboxamide formyltransferase / IMP cyclohydrolase: ECP_4219.
11) 1-(5'-Phosphoribosyl)-5-formamido-4-imidazolecarboxamide <=> IMP. IMP + H2O <=> 1-(5'-Phosphoribosyl)-5-formamido-4-imidazolecarboxamide (R01127, EC 3.5.4.10). Catalysed by phosphoribosylaminoimidazolecarboxamide formyltransferase / IMP cyclohydrolase: ECP_4219.

Pentose phosphate pathway (Pentose phosphate cycle) (module M00004, complete in this genome):
1) beta-D-Glucose 6-phosphate <=> D-Glucono-1,5-lactone 6-phosphate. beta-D-Glucose 6-phosphate + NADP+ <=> D-Glucono-1,5-lactone 6-phosphate + NADPH + H+ (R02736, EC 1.1.1.363, 1.1.1.49). Catalysed by glucose-6-phosphate 1-dehydrogenase: ECP_1796. Alternatively: beta-D-Glucose 6-phosphate + NAD+ <=> D-Glucono-1,5-lactone 6-phosphate + NADH + H+ (R10907, EC 1.1.1.363). Catalysed by glucose-6-phosphate 1-dehydrogenase: ECP_1796.
